Reactions with no subsystem in an organism or community that the file does not name (part 25 of 64)
Subsystem of carveme_com (YunliEricHsieh/IMIC), a genome-scale metabolic model of an organism or community that the file does not name. It holds 20797 reactions and 10497 genes.

reaction | equation | compartment | EC | gene rule | PMID
MNXR104885_c6 | MNXM3 + MNXM420 → MNXM1 + MNXM40333 + MNXM257 | cytosol_6 | - | HLX48_RS07760 | -
MNXR188119_c6_r | MNXM40333 + MNXM1103285 → MNXM3 + MNXM1101285 | cytosol_6 | - | HLX48_RS09060 or HLX48_RS09065 | -
MNXR188143_c6 | H2O + MNXM1101285 → MNXM9 + MNXM1103400 | cytosol_6 | - | HLX48_RS01540 or HLX48_RS06290 | -
MNXR95444_c6 | MNXM3 → MNXM11 + MNXM243 | cytosol_6 | - | HLX48_RS03470 | -
MNXR95886_c6 | H2O + MNXM243 → MNXM1 + MNXM728294 | cytosol_6 | - | HLX48_RS00280 | -
MNXR111053_c6 | MNXM3 + MNXM60 + MNXM1105983 → MNXM1 + MNXM40333 + MNXM9 + MNXM728322 | cytosol_6 | - | HLX48_RS01690 | -
MNXR190718_c6_r | MNXM40333 + MNXM1103553 → MNXM3 + MNXM1103285 | cytosol_6 | - | HLX48_RS03470 or HLX48_RS11120 | -
MNXR146324_c6 | MNXM1103285 + MNXM741333 → H2O + MNXM436 + MNXM729075 | cytosol_6 | - | HLX48_RS00465 or HLX48_RS08530 or HLX48_RS09875 or HLX48_RS12990 or (HLX48_RS00470 and HLX48_RS00475) | -
MNXR152984_c6 | H2O + MNXM3 + MNXM90585 → MNXM1 + MNXM40333 + MNXM729216 | cytosol_6 | - | HLX48_RS05780 | -
MNXR188501_c6_r | MNXM40333 + MNXM1101474 → MNXM3 + MNXM1102128 | cytosol_6 | - | HLX48_RS03470 or HLX48_RS11120 | -
MNXR146332_c6 | MNXM741334 + MNXM1102128 → H2O + MNXM729076 + MNXM572 | cytosol_6 | - | HLX48_RS00475 or (HLX48_RS00470 and HLX48_RS00475) or (HLX48_RS00475 and HLX48_RS03035) or (HLX48_RS00475 and HLX48_RS07145) or (HLX48_RS00470 and HLX48_RS00475 and HLX48_RS03035) or (HLX48_RS00470 and HLX48_RS00475 and HLX48_RS07145) | -
MNXR101932_c6 | H2O + MNXM572 → MNXM1 + MNXM9 + MNXM234 | cytosol_6 | - | HLX48_RS03470 or HLX48_RS11120 | -
MNXR102028_c6 | H2O + MNXM234 → MNXM9 + MNXM492 | cytosol_6 | - | HLX48_RS04040 | -
MNXR97817_c6 | MNXM3 + MNXM492 → MNXM1 + MNXM40333 + MNXM234 | cytosol_6 | - | HLX48_RS12495 | -
MNXR105160_c6 | MNXM3 + MNXM234 → MNXM40333 + MNXM572 | cytosol_6 | - | HLX48_RS08300 | -
MNXR188503_c6_r | MNXM40333 + MNXM1103718 → MNXM3 + MNXM1102191 | cytosol_6 | - | HLX48_RS03470 or HLX48_RS11120 | -
MNXR97054_c6_r | MNXM1102191 + MNXM411 → MNXM266 + MNXM1103718 | cytosol_6 | - | - | -
MNXR188539_c6 | H2O + MNXM1103718 → MNXM1 + MNXM9 + MNXM1102191 | cytosol_6 | - | HLX48_RS00695 or HLX48_RS05005 | -
MNXR188545_c6 | H2O + MNXM1103718 → MNXM1 + MNXM11 + MNXM1103302 | cytosol_6 | - | HLX48_RS00695 | -
MNXR188696_c6 | MNXM738068 + MNXM1103718 + MNXM735771 → MNXM1 + MNXM11 + MNXM1103302 + MNXM730898 | cytosol_6 | - | HLX48_RS03155 | -
MNXR146346_c6 | MNXM741334 + MNXM1103718 → H2O + MNXM729076 + MNXM360 | cytosol_6 | - | HLX48_RS00465 or HLX48_RS02815 | -
MNXR97203_c6 | H2O + MNXM360 → MNXM1 + MNXM11 + MNXM266 | cytosol_6 | - | HLX48_RS00695 or HLX48_RS05005 or HLX48_RS07790 | -
MNXR101939_c6_r | MNXM40333 + MNXM360 → MNXM3 + MNXM411 | cytosol_6 | - | HLX48_RS03470 or HLX48_RS11120 | -
MNXR96485_c6 | H2O + 2 MNXM3 + MNXM60 + MNXM37 → 2 MNXM1 + 2 MNXM40333 + MNXM9 + MNXM741173 + MNXM138 | cytosol_6 | - | HLX48_RS02775 | -
MNXR101937_c6_r | MNXM40333 + MNXM394 → MNXM3 + MNXM152 | cytosol_6 | - | HLX48_RS03470 or HLX48_RS11120 | -
MNXR151557_c6 | MNXM3 + MNXM1102165 → MNXM1 + MNXM40333 + MNXM731883 | cytosol_6 | - | - | -
MNXR96118_c6_r | MNXM40333 + MNXM344 → MNXM3 + MNXM436 | cytosol_6 | - | HLX48_RS03470 or HLX48_RS11120 | -
MNXR96117_c6 | MNXM3 + MNXM432 → MNXM40333 + MNXM735047 | cytosol_6 | - | HLX48_RS08915 | -
MNXR101940_c6_r | MNXM40333 + MNXM286 → MNXM3 + MNXM735047 | cytosol_6 | - | HLX48_RS11120 | -
MNXR97091_c6 | MNXM3 + MNXM4939 → MNXM1 + MNXM40333 + MNXM90509 | cytosol_6 | - | HLX48_RS08915 | -
MNXR189751_c6_r | MNXM40333 + MNXM1103428 → MNXM3 + MNXM1104559 | cytosol_6 | - | HLX48_RS04520 | -
MNXR97092_c6 | MNXM2902 + MNXM3 → MNXM1 + MNXM40333 + MNXM737414 | cytosol_6 | - | HLX48_RS08915 | -
MNXR188974_c6_r | MNXM40333 + MNXM1102128 → MNXM3 + MNXM1104823 | cytosol_6 | - | HLX48_RS09520 | -
MNXR97093_c6 | MNXM3 + MNXM4940 → MNXM1 + MNXM40333 + MNXM90512 | cytosol_6 | - | HLX48_RS08915 | -
MNXR105160_c6_r | MNXM40333 + MNXM572 → MNXM3 + MNXM234 | cytosol_6 | - | HLX48_RS08310 | -
MNXR97094_c6 | MNXM3132 + MNXM3 → MNXM1 + MNXM40333 + MNXM731668 | cytosol_6 | - | HLX48_RS08915 | -
MNXR97097_c6 | MNXM3 + MNXM3774 → MNXM1 + MNXM40333 + MNXM90510 | cytosol_6 | - | HLX48_RS08915 | -
MNXR102353_c6 | H2O + MNXM90510 → MNXM9 + MNXM3774 | cytosol_6 | - | - | -
MNXR97098_c6 | MNXM4217 + MNXM3 → MNXM1 + MNXM40333 + MNXM737489 | cytosol_6 | - | HLX48_RS08915 | -
MNXR97100_c6 | MNXM3775 + MNXM3 → MNXM1 + MNXM40333 + MNXM90511 | cytosol_6 | - | HLX48_RS07685 | -
MNXR97213_c6 | MNXM3 + MNXM1627 → MNXM1 + MNXM40333 + MNXM90136 | cytosol_6 | - | HLX48_RS00610 or HLX48_RS10125 | -
MNXR153330_c6 | MNXM3 + MNXM647 → MNXM1 + MNXM40333 + MNXM736654 | cytosol_6 | - | HLX48_RS03425 or HLX48_RS06415 or HLX48_RS07130 or HLX48_RS09745 or HLX48_RS09925 or HLX48_RS10360 or HLX48_RS11605 or HLX48_RS12025 or HLX48_RS12030 | -
MNXR145799_c6 | H2O + MNXM736654 → MNXM9 + MNXM647 | cytosol_6 | - | HLX48_RS04040 or HLX48_RS13605 | -
MNXR97464_c6 | MNXM3 + MNXM935 → MNXM1 + MNXM40333 + MNXM1922 | cytosol_6 | - | HLX48_RS07510 or HLX48_RS09935 | -
MNXR102031_c6 | H2O + MNXM1922 → MNXM9 + MNXM935 | cytosol_6 | - | HLX48_RS04040 or HLX48_RS04605 | -
MNXR151238_c6 | MNXM3 + MNXM731178 → MNXM1 + MNXM40333 + MNXM732594 | cytosol_6 | - | HLX48_RS12370 | -
MNXR146101_c6_r | MNXM732594 → MNXM1108138 | cytosol_6 | - | HLX48_RS12920 | -
MNXR146182_c6_r | MNXM732487 + MNXM1108138 → MNXM9 + MNXM935 | cytosol_6 | - | - | -
MNXR147510_c6 | MNXM3 + MNXM1104787 → MNXM1 + MNXM40333 + MNXM1106095 | cytosol_6 | - | HLX48_RS07740 or HLX48_RS11695 or (HLX48_RS07740 and HLX48_RS11695) or (HLX48_RS11705 and HLX48_RS11695) | -
MNXR153621_c6 | MNXM3 + MNXM1091982 → MNXM40333 + MNXM9 + MNXM511 | cytosol_6 | - | HLX48_RS02610 or HLX48_RS11880 | -
MNXR188149_c6 | H2O + MNXM3 + MNXM37 + MNXM1104385 → 2 MNXM1 + MNXM11 + MNXM728294 + MNXM741173 + MNXM1101285 | cytosol_6 | - | HLX48_RS01590 | -
MNXR97074_c6_r | MNXM741173 + MNXM361 → MNXM1 + MNXM840 + MNXM20 | cytosol_6 | - | - | -
MNXR102169_c6_r | MNXM759 + MNXM20 → MNXM741173 + MNXM1514 | cytosol_6 | - | HLX48_RS01460 or HLX48_RS04555 | -
MNXR100288_c6_r | MNXM741173 → MNXM331 | cytosol_6 | - | HLX48_RS12455 or HLX48_RS12635 | -
MNXR146662_c6 | MNXM3 + MNXM331 + MNXM732162 → MNXM1 + MNXM40333 + MNXM9 + MNXM741611 | cytosol_6 | - | HLX48_RS01190 or HLX48_RS04960 | -
MNXR105013_c6 | MNXM3 + MNXM529 + MNXM741611 → MNXM1 + MNXM40333 + MNXM9 + MNXM1446 | cytosol_6 | - | HLX48_RS07605 | -
MNXR146695_c6 | MNXM3 + MNXM1104679 + MNXM1446 → MNXM1 + MNXM40333 + MNXM9 + MNXM732166 | cytosol_6 | - | HLX48_RS08595 | -
MNXR145901_c6 | MNXM732166 + MNXM733031 → MNXM1104823 + MNXM732761 | cytosol_6 | - | HLX48_RS08530 or HLX48_RS09875 or HLX48_RS12990 or (HLX48_RS08530 and HLX48_RS12560) or (HLX48_RS09875 and HLX48_RS12560) | -
MNXR151858_c6 | MNXM732761 + MNXM1104529 → MNXM1 + MNXM739668 + MNXM1102128 | cytosol_6 | - | HLX48_RS04945 | -
MNXR146336_c6 | MNXM741333 + MNXM1102128 → H2O + MNXM729075 + MNXM572 | cytosol_6 | - | HLX48_RS00465 or HLX48_RS02815 | -
MNXR101938_c6 | MNXM3 + MNXM572 → MNXM40333 + MNXM452 | cytosol_6 | - | HLX48_RS03470 or HLX48_RS11120 | -
MNXR96230_c6_r | MNXM741173 + MNXM732866 → MNXM20 + MNXM199 | cytosol_6 | - | HLX48_RS05240 or HLX48_RS05680 | -
MNXR188173_c6 | MNXM3 + MNXM1103553 → MNXM1 + MNXM728294 + MNXM1561 | cytosol_6 | - | HLX48_RS12155 or HLX48_RS12815 or HLX48_RS13325 | -
MNXR188101_c6 | H2O + MNXM1561 → MNXM11 + MNXM1103553 | cytosol_6 | - | HLX48_RS08350 | -
MNXR189646_c6 | H2O + MNXM1103553 → MNXM1 + MNXM397 + MNXM39 | cytosol_6 | - | HLX48_RS13010 | -
MNXR151842_c6 | 3 H2O + MNXM397 → 2 MNXM1 + 3 MNXM9 + MNXM730300 | cytosol_6 | - | HLX48_RS06215 or HLX48_RS06175 | -
MNXR151400_c6 | MNXM730300 → MNXM734590 + MNXM728662 | cytosol_6 | - | HLX48_RS06685 | -
MNXR145237_c6 | MNXM3 + MNXM728662 → MNXM1 + MNXM728294 + MNXM727068 | cytosol_6 | - | - | -
MNXR100060_c6 | H2O + MNXM8 + MNXM734590 → 2 MNXM1 + MNXM10 + MNXM222 | cytosol_6 | - | HLX48_RS04555 | -
MNXR100340_c6 | MNXM509 + MNXM222 → MNXM223 + MNXM69 | cytosol_6 | - | HLX48_RS01840 and HLX48_RS01845 and HLX48_RS01850 | -
MNXR100341_c6 | MNXM2178 + MNXM222 → MNXM558 + MNXM69 | cytosol_6 | - | HLX48_RS10760 | -
MNXR99639_c6 | MNXM737340 + MNXM558 → MNXM25 + MNXM2178 | cytosol_6 | - | HLX48_RS10705 | -
MNXR99882_c6 | MNXM2178 + MNXM66 → MNXM77 + MNXM558 | cytosol_6 | - | HLX48_RS06420 and HLX48_RS06425 and HLX48_RS06430 and HLX48_RS06435 | -
MNXR101551_c6 | MNXM77 → MNXM9 + MNXM310 | cytosol_6 | - | HLX48_RS07140 or HLX48_RS11150 | -
MNXR100354_c6 | H2O + MNXM310 → MNXM1 + MNXM731834 | cytosol_6 | - | HLX48_RS10760 | -
MNXR101039_c6 | MNXM731834 + MNXM232 → MNXM23 + MNXM191 | cytosol_6 | - | HLX48_RS10255 or HLX48_RS11205 | -
MNXR100355_c6 | MNXM310 + MNXM490899 → MNXM1093274 | cytosol_6 | - | HLX48_RS02135 | -
MNXR146573_c6 | MNXM77 → MNXM739945 | cytosol_6 | - | HLX48_RS08530 or HLX48_RS11570 or HLX48_RS12990 or (HLX48_RS08530 and HLX48_RS11570) or (HLX48_RS09875 and HLX48_RS11570) | -
MNXR146573_c6_r | MNXM739945 → MNXM77 | cytosol_6 | - | - | -
MNXR191073_c6_r | MNXM435 + MNXM77 → MNXM1104787 | cytosol_6 | - | - | -
MNXR191073_c6 | MNXM1104787 → MNXM435 + MNXM77 | cytosol_6 | - | - | -
MNXR100310_c6 | H2O + MNXM8 + MNXM435 → 2 MNXM1 + MNXM10 + MNXM732052 | cytosol_6 | - | HLX48_RS12455 or HLX48_RS12635 | -
MNXR153527_c6_r | MNXM77 + MNXM732880 → MNXM731750 | cytosol_6 | - | - | -
MNXR153527_c6 | MNXM731750 → MNXM77 + MNXM732880 | cytosol_6 | - | HLX48_RS09010 | -
MNXR101018_c6 | H2O + MNXM8 + MNXM732880 → 2 MNXM1 + MNXM10 + MNXM731835 | cytosol_6 | - | HLX48_RS10810 | -
MNXR101273_c6 | MNXM232 + MNXM731835 → MNXM23 + MNXM191 | cytosol_6 | - | HLX48_RS11485 and HLX48_RS11490 and HLX48_RS11495 | -
MNXR101275_c6 | MNXM509 + MNXM731835 → MNXM23 + MNXM223 | cytosol_6 | - | HLX48_RS06080 | -
MNXR192418_c6 | H2O + MNXM397 → MNXM1 + MNXM11 + MNXM1107940 | cytosol_6 | - | - | -
MNXR151449_c6 | H2O + MNXM1107940 → MNXM9 + MNXM730300 | cytosol_6 | - | HLX48_RS05005 or HLX48_RS05025 or HLX48_RS07735 or HLX48_RS07790 or HLX48_RS08320 or HLX48_RS13905 | -
MNXR188167_c6 | 3 H2O + MNXM1103553 → 2 MNXM1 + MNXM11 + MNXM39 + MNXM1103734 | cytosol_6 | - | HLX48_RS10030 | -
MNXR189648_c6 | MNXM1103553 → MNXM11 + MNXM731192 | cytosol_6 | - | HLX48_RS00970 or HLX48_RS07410 | -
MNXR189614_c6 | H2O + MNXM731192 → MNXM1 + MNXM1101285 | cytosol_6 | - | HLX48_RS01460 or HLX48_RS03475 or HLX48_RS03480 or (HLX48_RS01460 and HLX48_RS04555) or (HLX48_RS03480 and HLX48_RS09055) | -
MNXR188537_c6 | H2O + MNXM1103553 → MNXM1 + MNXM9 + MNXM1103285 | cytosol_6 | - | HLX48_RS01540 or HLX48_RS02500 | -
MNXR188543_c6 | H2O + MNXM1103553 → MNXM1 + MNXM11 + MNXM1101285 | cytosol_6 | - | HLX48_RS00695 or HLX48_RS05005 or HLX48_RS07790 | -
MNXR188551_c6 | H2O + MNXM1103553 → MNXM1103400 + MNXM332 | cytosol_6 | - | - | -
MNXR103069_c6 | H2O + MNXM332 → MNXM1 + MNXM9 + MNXM11 | cytosol_6 | - | HLX48_RS02325 | -
MNXR146342_c6 | MNXM1103553 + MNXM741334 → H2O + MNXM729076 + MNXM344 | cytosol_6 | - | HLX48_RS00465 or HLX48_RS02815 | -
MNXR102057_c6 | H2O + MNXM344 → MNXM647 + MNXM332 | cytosol_6 | - | HLX48_RS09940 | -
MNXR189852_c6 | H2O + MNXM3 + MNXM1103553 + MNXM58 → MNXM9 + MNXM11 + MNXM1103285 + MNXM1103086 | cytosol_6 | - | - | -
MNXR152999_c6 | MNXM741334 + MNXM1103086 → 2 MNXM1 + MNXM728294 + MNXM729076 + MNXM726339 | cytosol_6 | - | HLX48_RS08610 | -
MNXR100099_c6 | H2O + MNXM1561 → MNXM1 + MNXM9 + MNXM1189 | cytosol_6 | - | HLX48_RS00690 | -
MNXR100611_c6 | MNXM3 + MNXM962 → MNXM1 + MNXM40333 + MNXM960 | cytosol_6 | - | HLX48_RS04080 | -
MNXR191953_c6 | MNXM3 + MNXM1137670 → MNXM1 + MNXM40333 + MNXM1105858 | cytosol_6 | - | HLX48_RS04090 | -
MNXR145194_c6 | MNXM3 + MNXM1105810 → MNXM1 + MNXM40333 + MNXM1107898 | cytosol_6 | - | HLX48_RS03830 | -
MNXR188265_c6 | MNXM3 + MNXM1102163 → 2 MNXM1 + MNXM40333 + MNXM77 + MNXM244 | cytosol_6 | - | HLX48_RS08300 | -
MNXR101882_c6 | MNXM3 + MNXM8 → MNXM1 + MNXM40333 + MNXM5 | cytosol_6 | - | HLX48_RS04845 | -
MNXR190938_c6 | H2O + MNXM3 + MNXM37 + MNXM1103300 → MNXM1 + MNXM11 + MNXM728294 + MNXM8 + MNXM741173 | cytosol_6 | - | HLX48_RS09505 and HLX48_RS09510 | -
MNXR155356_c6 | MNXM8 + MNXM1105737 → MNXM1 + MNXM10 + MNXM1092867 | cytosol_6 | - | HLX48_RS10540 | -
MNXR97816_c6 | MNXM8 + MNXM506 → MNXM1 + MNXM10 + MNXM158 | cytosol_6 | - | - | -
MNXR144966_c6 | MNXM8 + MNXM731214 → MNXM1 + MNXM10 + MNXM741247 | cytosol_6 | - | HLX48_RS04555 and HLX48_RS05030 | -
MNXR157533_c6 | MNXM8 + MNXM1093004 → MNXM216 + MNXM1093002 | cytosol_6 | - | HLX48_RS06600 | -
MNXR157537_c6 | H2O + MNXM1093002 → MNXM1 + MNXM1104545 + MNXM1093004 | cytosol_6 | - | HLX48_RS04220 | -
MNXR152012_c6 | H2O + MNXM1104545 → 2 MNXM1 + MNXM728294 + MNXM1104056 | cytosol_6 | - | HLX48_RS00210 | -
MNXR101977_c6 | H2O + MNXM216 → MNXM729302 + MNXM274 | cytosol_6 | - | HLX48_RS08320 or HLX48_RS13880 | -
MNXR189650_c6 | MNXM8 + MNXM1105912 → MNXM1 + MNXM10 + MNXM1103802 | cytosol_6 | - | HLX48_RS00950 or HLX48_RS05685 | -
MNXR158014_c6 | MNXM8 + MNXM1091847 → MNXM1 + MNXM10 + MNXM1091919 | cytosol_6 | - | HLX48_RS00950 or HLX48_RS05685 | -
MNXR158015_c6 | MNXM8 + MNXM1091799 → MNXM1 + MNXM10 + MNXM1091888 | cytosol_6 | - | HLX48_RS00950 or HLX48_RS05685 | -
MNXR158016_c6 | MNXM8 + MNXM1091845 → MNXM1 + MNXM10 + MNXM1091917 | cytosol_6 | - | HLX48_RS00950 or HLX48_RS05685 | -
MNXR158017_c6 | MNXM8 + MNXM1091778 → MNXM1 + MNXM10 + MNXM1091872 | cytosol_6 | - | HLX48_RS00950 or HLX48_RS05685 | -
MNXR158018_c6 | MNXM8 + MNXM1091822 → MNXM1 + MNXM10 + MNXM1091902 | cytosol_6 | - | HLX48_RS00950 or HLX48_RS05685 | -
MNXR158019_c6 | MNXM8 + MNXM1091801 → MNXM1 + MNXM10 + MNXM1091890 | cytosol_6 | - | HLX48_RS00950 or HLX48_RS05685 | -
MNXR158020_c6 | MNXM8 + MNXM1091773 → MNXM1 + MNXM10 + MNXM1091869 | cytosol_6 | - | HLX48_RS00950 or HLX48_RS05685 | -
MNXR158021_c6 | MNXM8 + MNXM1091835 → MNXM1 + MNXM10 + MNXM1091910 | cytosol_6 | - | HLX48_RS00950 or HLX48_RS05685 | -
MNXR158022_c6 | MNXM8 + MNXM1091800 → MNXM1 + MNXM10 + MNXM1091889 | cytosol_6 | - | HLX48_RS00950 or HLX48_RS05685 | -
MNXR158023_c6 | MNXM8 + MNXM1091806 → MNXM1 + MNXM10 + MNXM1091892 | cytosol_6 | - | HLX48_RS00950 or HLX48_RS05685 | -
MNXR188200_c6 | MNXM8 + MNXM1104721 → MNXM1 + MNXM10 + MNXM1104699 | cytosol_6 | - | HLX48_RS00950 or HLX48_RS05685 | -
MNXR158024_c6 | MNXM8 + MNXM1091795 → MNXM1 + MNXM10 + MNXM1091884 | cytosol_6 | - | HLX48_RS00950 or HLX48_RS05685 | -
MNXR158025_c6 | MNXM8 + MNXM1091791 → MNXM1 + MNXM10 + MNXM1091880 | cytosol_6 | - | HLX48_RS00950 or HLX48_RS05685 | -
MNXR158027_c6 | MNXM8 + MNXM1091781 → MNXM1 + MNXM10 + MNXM1091873 | cytosol_6 | - | HLX48_RS00950 or HLX48_RS05685 | -
MNXR145162_c6 | MNXM8 + MNXM1104724 → MNXM1 + MNXM10 + MNXM1093448 | cytosol_6 | - | HLX48_RS00950 or HLX48_RS05685 | -
MNXR192518_c6 | MNXM8 + MNXM1106166 → MNXM1 + MNXM10 + MNXM1104713 | cytosol_6 | - | HLX48_RS04835 or HLX48_RS05685 | -
MNXR188212_c6 | MNXM8 + MNXM1103315 → MNXM1 + MNXM10 + MNXM1104572 | cytosol_6 | - | HLX48_RS14270 | -
MNXR100698_c6 | MNXM8 + MNXM736064 → 2 MNXM1 + MNXM10 + MNXM848 | cytosol_6 | - | HLX48_RS01605 or HLX48_RS01915 | -
MNXR145234_c6 | 2 H2O + MNXM8 + MNXM848 → MNXM1 + MNXM10 + MNXM733010 | cytosol_6 | - | - | -
MNXR145262_c6 | H2O + MNXM8 + MNXM732487 → MNXM1 + MNXM10 + MNXM174 | cytosol_6 | - | HLX48_RS00205 | -
MNXR189022_c6 | MNXM1104453 + MNXM174 → MNXM11 + MNXM1104385 | cytosol_6 | - | HLX48_RS08300 | -
MNXR188525_c6 | H2O + MNXM1104385 → MNXM9 + MNXM1103769 | cytosol_6 | - | HLX48_RS04040 or HLX48_RS13605 | -
MNXR189024_c6 | H2O + MNXM1103769 → MNXM1108051 + MNXM174 | cytosol_6 | - | - | -
MNXR100878_c6 | MNXM8 + MNXM741109 → MNXM1 + MNXM10 + MNXM1602 | cytosol_6 | - | HLX48_RS00845 and HLX48_RS00850 | -
MNXR191290_c6 | MNXM8 + MNXM90126 → MNXM1 + MNXM10 + MNXM1107898 | cytosol_6 | - | HLX48_RS05240 or HLX48_RS05680 | -
MNXR101339_c6 | MNXM8 + MNXM1608 → MNXM10 + MNXM13 + MNXM23 | cytosol_6 | - | - | -
MNXR145755_c6 | H2O + MNXM8 → 2 MNXM1 + MNXM728294 + MNXM355 | cytosol_6 | - | HLX48_RS05520 or HLX48_RS05800 or HLX48_RS07215 or HLX48_RS07230 or HLX48_RS11385 | -
MNXR101969_c6 | H2O + MNXM355 → MNXM729302 + MNXM1108016 | cytosol_6 | - | - | -
MNXR102439_c6 | MNXM8 + MNXM759 + MNXM622 → 2 H2O + MNXM1 + MNXM9 + MNXM10 + MNXM13 + MNXM454 | cytosol_6 | - | HLX48_RS02315 | -
MNXR102527_c6 | MNXM8 + MNXM727604 → MNXM1 + MNXM10 + MNXM541 | cytosol_6 | - | HLX48_RS01480 or HLX48_RS04125 | -
MNXR123320_c6 | H2O + MNXM541 → MNXM9 + MNXM392 | cytosol_6 | - | HLX48_RS04635 or HLX48_RS08290 | -
MNXR100692_c6 | MNXM392 → MNXM475 | cytosol_6 | - | HLX48_RS10515 | -
MNXR100692_c6_r | MNXM475 → MNXM392 | cytosol_6 | - | HLX48_RS10855 | -
MNXR146103_c6 | MNXM8 + MNXM737312 → MNXM10 + MNXM13 + MNXM153 | cytosol_6 | - | HLX48_RS03150 | -
MNXR146427_c6 | MNXM8 + MNXM739346 → MNXM1 + MNXM10 + MNXM740871 | cytosol_6 | - | HLX48_RS00015 or HLX48_RS02945 | -
MNXR146433_c6 | MNXM726711 + MNXM740871 → 3 MNXM1 + MNXM1104857 | cytosol_6 | - | HLX48_RS01030 and HLX48_RS14065 | -
MNXR103402_c6 | MNXM8 + MNXM142 → MNXM1 + MNXM10 + MNXM114087 | cytosol_6 | - | HLX48_RS09680 or HLX48_RS12415 | -
MNXR95709_c6_r | MNXM8 + MNXM89612 → MNXM1 + MNXM10 + MNXM435 | cytosol_6 | - | HLX48_RS10810 or HLX48_RS14375 | -
MNXR192398_c6_r | MNXM8 + MNXM1107675 → MNXM1 + MNXM10 + MNXM1106 | cytosol_6 | - | HLX48_RS08610 | -
MNXR99876_c6_r | MNXM8 + MNXM66 → MNXM1 + MNXM10 + MNXM77 | cytosol_6 | - | HLX48_RS05920 | -
MNXR160220_c6_r | H2O + MNXM8 + MNXM1093976 → MNXM10 + MNXM735438 + MNXM1093688 | cytosol_6 | - | HLX48_RS00930 | -
MNXR146721_c6 | H2O + MNXM735438 + MNXM1105965 → MNXM1 + MNXM732620 + MNXM1137 | cytosol_6 | - | HLX48_RS01185 | -
MNXR100652_c6 | H2O + MNXM1137 → MNXM1805 | cytosol_6 | - | HLX48_RS06955 | -
MNXR100652_c6_r | MNXM1805 → H2O + MNXM1137 | cytosol_6 | - | HLX48_RS09095 | -
MNXR153054_c6 | H2O + MNXM3 → MNXM1 + MNXM40333 + MNXM9 | cytosol_6 | - | HLX48_RS01540 | -
MNXR145807_c6 | H2O + MNXM3 → MNXM1 + MNXM11 + MNXM728294 | cytosol_6 | - | HLX48_RS00355 or HLX48_RS00695 or HLX48_RS14600 | -
MNXR138674_c6 | 2 H2O + MNXM3 + MNXM722719 → MNXM1 + MNXM40333 + MNXM9 + MNXM741173 | cytosol_6 | - | HLX48_RS01195 or HLX48_RS10040 | -
MNXR103050_c6 | MNXM3 + MNXM734864 → MNXM1 + MNXM40333 + MNXM735771 | cytosol_6 | - | HLX48_RS04715 or HLX48_RS12235 | -
MNXR146338_c6 | MNXM3 + MNXM741334 → H2O + MNXM729076 + MNXM286 | cytosol_6 | - | HLX48_RS00465 or HLX48_RS02815 | -
MNXR104379_c6 | MNXM3 + MNXM602 → MNXM1 + MNXM40333 + MNXM1265 | cytosol_6 | - | HLX48_RS02840 | -
MNXR140928_c6 | MNXM3 + MNXM1107671 + MNXM1107410 → MNXM1 + MNXM40333 + MNXM9 + MNXM1446 | cytosol_6 | - | HLX48_RS11615 | -
MNXR152273_c6 | MNXM3 + MNXM59271 + MNXM1107410 → MNXM1 + MNXM40333 + MNXM9 + MNXM147329 | cytosol_6 | - | HLX48_RS03160 or HLX48_RS13215 | -
MNXR105116_c6 | H2O + MNXM147329 → MNXM1105731 + MNXM1446 | cytosol_6 | - | HLX48_RS01190 | -
MNXR146759_c6 | MNXM3 + MNXM731281 → MNXM1 + MNXM40333 + MNXM186 | cytosol_6 | - | HLX48_RS07515 | -
MNXR102349_c6 | H2O + MNXM90512 → MNXM9 + MNXM4940 | cytosol_6 | - | - | -
MNXR102347_c6 | H2O + MNXM90509 → MNXM9 + MNXM4939 | cytosol_6 | - | - | -
MNXR151550_c6 | MNXM731883 → MNXM77 + MNXM244 | cytosol_6 | - | HLX48_RS04610 or HLX48_RS07475 | -
MNXR151353_c6 | H2O + MNXM729216 → MNXM1105999 + MNXM731834 | cytosol_6 | - | HLX48_RS07740 | -
MNXR95645_c6_r | MNXM728322 → MNXM737371 | cytosol_6 | - | HLX48_RS09065 | -
MNXR95645_c6 | MNXM737371 → MNXM728322 | cytosol_6 | - | HLX48_RS09060 or (HLX48_RS09055 and HLX48_RS09060 and HLX48_RS09065) | -
MNXR96097_c6_r | MNXM1108206 → MNXM974 | cytosol_6 | - | HLX48_RS03985 or HLX48_RS05015 | -
MNXR96097_c6 | MNXM974 → MNXM1108206 | cytosol_6 | - | HLX48_RS04615 | -
MNXR154653_c6_r | MNXM29 + MNXM37 → H2O + MNXM1093059 | cytosol_6 | - | HLX48_RS10760 | -
MNXR154653_c6 | H2O + MNXM1093059 → MNXM29 + MNXM37 | cytosol_6 | - | HLX48_RS10760 | -
MNXR95843_c6 | MNXM337 + MNXM37 → MNXM1 + MNXM741173 + MNXM23 + MNXM188 | cytosol_6 | - | HLX48_RS05785 or (HLX48_RS05785 and HLX48_RS05790) | -
MNXR188249_c6 | MNXM37 + MNXM1408 → MNXM1 + MNXM741173 + MNXM1103365 + MNXM1422 | cytosol_6 | - | HLX48_RS14535 | -
MNXR100813_c6 | MNXM1422 → H2O + MNXM1456 | cytosol_6 | - | HLX48_RS05775 or HLX48_RS14680 | -
MNXR188944_c6 | MNXM738702 + MNXM1102072 + MNXM76 → MNXM1 + MNXM5 + MNXM1103313 + MNXM738804 + MNXM1984 + MNXM828 | cytosol_6 | - | HLX48_RS11155 | -
MNXR95377_c6 | H2O + MNXM817 → MNXM26 + MNXM741175 | cytosol_6 | - | HLX48_RS00040 and HLX48_RS00045 and HLX48_RS00050 | -
MNXR95024_c6 | H2O + MNXM759 → MNXM9 + MNXM1802 | cytosol_6 | - | HLX48_RS11615 | -
MNXR153200_c6 | MNXM337 → MNXM737312 | cytosol_6 | - | HLX48_RS05880 | -
MNXR96711_c6 | MNXM337 → MNXM164 + MNXM23 | cytosol_6 | - | HLX48_RS07740 or (HLX48_RS07740 and HLX48_RS11695) | -
MNXR100566_c6 | MNXM164 + MNXM811 → MNXM11 + MNXM2195 | cytosol_6 | - | - | -
MNXR97364_c6 | MNXM73 + MNXM460 → MNXM23 + MNXM77 | cytosol_6 | - | HLX48_RS14220 | -
MNXR97932_c6_r | H2O + MNXM73 → MNXM275 | cytosol_6 | - | none (spontaneous) | -
MNXR97932_c6 | MNXM275 → H2O + MNXM73 | cytosol_6 | - | none (spontaneous) | -
MNXR102547_c6 | MNXM275 → MNXM727604 | cytosol_6 | - | HLX48_RS00760 or HLX48_RS04605 or HLX48_RS07925 or HLX48_RS12500 | -
MNXR102547_c6_r | MNXM727604 → MNXM275 | cytosol_6 | - | HLX48_RS00760 or HLX48_RS04605 or HLX48_RS07925 or HLX48_RS12500 | -
MNXR145703_c6_r | MNXM1105857 → MNXM1106057 | cytosol_6 | - | HLX48_RS02325 | -
MNXR145703_c6 | MNXM1106057 → MNXM1105857 | cytosol_6 | - | HLX48_RS06990 | -
MNXR145269_c6 | MNXM732487 + MNXM1104453 → MNXM11 + MNXM1101868 | cytosol_6 | - | HLX48_RS07995 or HLX48_RS08000 or HLX48_RS09685 | -
MNXR188527_c6 | H2O + MNXM1101868 → MNXM9 + MNXM1103335 | cytosol_6 | - | HLX48_RS04040 or HLX48_RS13605 | -
MNXR145554_c6_r | MNXM727276 + MNXM731937 → MNXM740692 + MNXM1106093 | cytosol_6 | - | HLX48_RS07725 | -
MNXR145554_c6 | MNXM740692 + MNXM1106093 → MNXM727276 + MNXM731937 | cytosol_6 | - | HLX48_RS04600 | -
MNXR188826_c6_r | MNXM727276 + MNXM418 → MNXM1104266 + MNXM737787 | cytosol_6 | - | HLX48_RS09195 | -
MNXR190956_c6_r | H2O + MNXM1104783 → MNXM1103315 | cytosol_6 | - | HLX48_RS01300 | -
MNXR190956_c6 | MNXM1103315 → H2O + MNXM1104783 | cytosol_6 | - | HLX48_RS02415 or HLX48_RS04320 or HLX48_RS04835 | -
MNXR106886_c6 | MNXM114 → MNXM1 + MNXM162989 | cytosol_6 | - | HLX48_RS02595 or HLX48_RS05260 or HLX48_RS06195 or (HLX48_RS08115 and HLX48_RS08110) or (HLX48_RS08115 and HLX48_RS08110 and HLX48_RS08120) | -
MNXR104313_c6 | MNXM738702 + MNXM732923 → MNXM5 + MNXM741486 + MNXM1105732 | cytosol_6 | - | HLX48_RS07845 | -
MNXR95958_c6 | MNXM696 → H2O + MNXM13 + MNXM741664 | cytosol_6 | - | - | -
MNXR104833_c6 | MNXM142 → MNXM29 + MNXM75 | cytosol_6 | - | HLX48_RS01815 or HLX48_RS11905 | -
MNXR104714_c6 | MNXM142 → MNXM729302 + MNXM159 | cytosol_6 | - | HLX48_RS00995 | -
MNXR152930_c6 | MNXM739518 + MNXM738068 → MNXM1 + MNXM26 + MNXM319 | cytosol_6 | - | HLX48_RS00190 or HLX48_RS02205 or HLX48_RS04710 or HLX48_RS11085 | -
MNXR96469_c6 | H2O + MNXM319 → MNXM729302 + MNXM23 + MNXM123 | cytosol_6 | - | HLX48_RS11000 | -
MNXR104380_c6 | MNXM738068 + MNXM820 → MNXM1 + MNXM25 + MNXM319 | cytosol_6 | - | HLX48_RS11865 | -
MNXR146396_c6 | 2 MNXM490899 + MNXM732925 → MNXM1 + MNXM738068 + MNXM726339 + MNXM729383 | cytosol_6 | - | HLX48_RS05235 or HLX48_RS11535 | -
MNXR99856_c6 | MNXM162426 + MNXM66 → MNXM740692 + MNXM91053 | cytosol_6 | - | HLX48_RS00385 or HLX48_RS03455 | -
MNXR99859_c6 | MNXM89949 + MNXM66 → MNXM740692 + MNXM91047 | cytosol_6 | - | HLX48_RS06420 and HLX48_RS06425 and HLX48_RS06430 and HLX48_RS06435 | -
MNXR95564_c6 | MNXM89949 + MNXM91047 → MNXM740692 + MNXM90510 | cytosol_6 | - | HLX48_RS06535 | -
MNXR99879_c6 | MNXM66 + MNXM12236 → MNXM77 + MNXM12233 | cytosol_6 | - | HLX48_RS00155 or HLX48_RS06540 or HLX48_RS14670 | -
MNXR99880_c6 | MNXM66 + MNXM232 → MNXM77 + MNXM191 | cytosol_6 | - | HLX48_RS00155 or HLX48_RS14670 | -
MNXR99881_c6 | MNXM509 + MNXM66 → MNXM77 + MNXM223 | cytosol_6 | - | HLX48_RS14670 | -
MNXR145795_c6 | MNXM726805 → MNXM727276 + MNXM552 | cytosol_6 | - | HLX48_RS04040 or HLX48_RS04605 | -
MNXR97428_c6 | H2O + MNXM252 → MNXM1 + MNXM465 | cytosol_6 | - | - | -
MNXR138148_c6_r | MNXM124865 + MNXM304 → MNXM1020 + 2 MNXM1107418 | cytosol_6 | - | none (spontaneous) | -
MNXR104384_c6 | H2O + MNXM820 → MNXM1 + MNXM729302 + MNXM25 + MNXM159 | cytosol_6 | - | HLX48_RS00680 | -
MNXR195397_c6_r | MNXM1104235 → H2O + MNXM1137668 | cytosol_6 | - | HLX48_RS04365 or HLX48_RS13870 | -
MNXR189904_c6 | 2 MNXM1102072 + MNXM414 → MNXM1 + 2 MNXM1102167 + MNXM739346 | cytosol_6 | - | HLX48_RS06950 | -
MNXR102036_c6 | H2O + MNXM432 → MNXM9 + MNXM625 | cytosol_6 | - | HLX48_RS04040 or HLX48_RS13605 | -
MNXR145622_c6_r | MNXM1104204 → H2O + MNXM1792 | cytosol_6 | - | HLX48_RS11905 | -
MNXR145622_c6 | H2O + MNXM1792 → MNXM1104204 | cytosol_6 | - | HLX48_RS06365 or HLX48_RS10895 | -
MNXR138059_c6_r | MNXM737340 + MNXM739527 → MNXM722743 | cytosol_6 | - | - | -
MNXR138059_c6 | MNXM722743 → MNXM737340 + MNXM739527 | cytosol_6 | - | HLX48_RS03045 | -
MNXR99705_c6 | H2O + MNXM737340 → MNXM1107192 | cytosol_6 | - | HLX48_RS04690 | -
MNXR99705_c6_r | MNXM1107192 → H2O + MNXM737340 | cytosol_6 | - | HLX48_RS04690 | -
MNXR103993_c6_r | MNXM733467 → MNXM2919 | cytosol_6 | - | - | -
MNXR152864_c6 | MNXM418 + MNXM1094289 → MNXM26 + MNXM732925 | cytosol_6 | - | (HLX48_RS05820 and HLX48_RS05825 and HLX48_RS05830) or (HLX48_RS05815 and HLX48_RS05820 and HLX48_RS05825 and HLX48_RS05830) | -
MNXR192055_c6_r | H2O + MNXM1104633 → MNXM1106166 | cytosol_6 | - | HLX48_RS02415 or HLX48_RS04825 or HLX48_RS04835 or HLX48_RS05685 | -
MNXR192055_c6 | MNXM1106166 → H2O + MNXM1104633 | cytosol_6 | - | HLX48_RS02415 or HLX48_RS04825 or HLX48_RS04835 or HLX48_RS05685 | -
MNXR97360_c6 | MNXM1202 → H2O + MNXM94056 | cytosol_6 | - | HLX48_RS04120 | -
MNXR151535_c6 | MNXM730763 → MNXM739945 + MNXM735090 | cytosol_6 | - | HLX48_RS02595 or HLX48_RS05260 or HLX48_RS06195 | -
MNXR154019_c6_r | MNXM1091957 → MNXM736064 | cytosol_6 | - | - | -
MNXR99850_c6_r | MNXM405 → MNXM1453 | cytosol_6 | - | HLX48_RS05920 | -
MNXR145591_c6 | MNXM741334 + MNXM1106044 → H2O + MNXM729076 + MNXM738804 | cytosol_6 | - | HLX48_RS11085 | -
MNXR151617_c6 | MNXM1102163 → H2O + MNXM726869 | cytosol_6 | - | HLX48_RS07985 | -
MNXR151682_c6 | H2O + MNXM726869 → MNXM1 + MNXM1102165 | cytosol_6 | - | HLX48_RS06795 | -
MNXR163238_c6 | MNXM731056 + MNXM1101474 → MNXM1 + MNXM1103932 + MNXM1102128 | cytosol_6 | - | HLX48_RS08310 | -
MNXR188639_c6_r | MNXM1104065 → MNXM1104944 | cytosol_6 | - | HLX48_RS01480 or HLX48_RS04125 | -
MNXR188639_c6 | MNXM1104944 → MNXM1104065 | cytosol_6 | - | HLX48_RS04445 | -
MNXR99093_c6 | H2O + MNXM162426 → MNXM1 + MNXM740692 + MNXM1107981 | cytosol_6 | - | HLX48_RS07820 | -
MNXR95828_c6 | H2O + MNXM683 → MNXM29 + MNXM738068 | cytosol_6 | - | HLX48_RS10255 or HLX48_RS11205 | -
MNXR104300_c6 | H2O + MNXM729177 → MNXM25 + MNXM644 | cytosol_6 | - | HLX48_RS08610 or HLX48_RS13100 or HLX48_RS13680 | -
MNXR97143_c6 | MNXM644 → MNXM529 | cytosol_6 | - | HLX48_RS02605 | -
MNXR97143_c6_r | MNXM529 → MNXM644 | cytosol_6 | - | HLX48_RS10715 | -
MNXR100467_c6 | H2O + MNXM1312 → MNXM192 + MNXM117 | cytosol_6 | - | HLX48_RS13945 | -
MNXR104362_c6 | H2O + MNXM1757 → MNXM25 + MNXM741173 | cytosol_6 | - | HLX48_RS13665 | -
MNXR153432_c6_r | H2O + MNXM1106007 → MNXM1104724 | cytosol_6 | - | HLX48_RS04835 or HLX48_RS05685 | -
MNXR153432_c6 | MNXM1104724 → H2O + MNXM1106007 | cytosol_6 | - | HLX48_RS04835 or HLX48_RS05685 | -
MNXR146294_c6 | MNXM731817 → MNXM123 + MNXM1108056 | cytosol_6 | - | HLX48_RS12370 or (HLX48_RS00240 and HLX48_RS06435) or (HLX48_RS00245 and HLX48_RS06435 and HLX48_RS10755) | -
MNXR192416_c6 | MNXM1108056 → MNXM9407 | cytosol_6 | - | HLX48_RS01275 | -
MNXR101756_c6 | H2O + MNXM9407 → MNXM30887 | cytosol_6 | - | - | -
MNXR195383_c6 | MNXM664 → MNXM1137654 | cytosol_6 | - | HLX48_RS03985 | -
MNXR191571_c6_r | MNXM89661 → MNXM1107753 | cytosol_6 | - | HLX48_RS04365 or HLX48_RS11580 | -
MNXR191427_c6_r | MNXM89661 → H2O + MNXM1092518 | cytosol_6 | - | HLX48_RS08610 or HLX48_RS13680 | -
MNXR154367_c6_r | H2O + MNXM1092518 → MNXM1107753 | cytosol_6 | - | HLX48_RS04365 or HLX48_RS11580 | -
MNXR153848_c6 | MNXM3453 + MNXM89949 → MNXM739991 + MNXM740692 | cytosol_6 | - | HLX48_RS13635 | -
MNXR153852_c6 | MNXM89949 + MNXM3448 → MNXM740692 + MNXM739592 | cytosol_6 | - | - | -
MNXR99103_c6 | H2O + MNXM89949 → MNXM1 + MNXM740692 + MNXM1107900 | cytosol_6 | - | HLX48_RS07820 | -
MNXR152157_c6 | MNXM727501 + 2 MNXM730514 → 2 MNXM1 + MNXM270 + 2 MNXM726711 + 2 MNXM90827 | cytosol_6 | - | - | -
MNXR104255_c6 | MNXM727501 + 2 MNXM146231 → 4 MNXM1 + MNXM270 + 2 MNXM726711 + 2 MNXM145924 | cytosol_6 | - | (HLX48_RS11990 and HLX48_RS12000) or (HLX48_RS11990 and HLX48_RS11995 and HLX48_RS12000) | -
MNXR145113_c6 | MNXM1104453 + MNXM733114 → MNXM11 + MNXM1101285 | cytosol_6 | - | HLX48_RS09520 | -
MNXR95880_c6 | H2O + MNXM147482 → 2 MNXM1 + MNXM9 + MNXM1107900 | cytosol_6 | - | HLX48_RS13265 | -
MNXR95878_c6 | H2O + MNXM147614 → 2 MNXM1 + MNXM9 + MNXM1107981 | cytosol_6 | - | HLX48_RS08305 | -
MNXR95876_c6 | H2O + MNXM147470 → 2 MNXM1 + MNXM9 + MNXM402 | cytosol_6 | - | HLX48_RS08305 | -
MNXR156110_c6_r | H2O + MNXM1094261 → MNXM1091791 | cytosol_6 | - | HLX48_RS04835 or HLX48_RS05685 | -
MNXR156110_c6 | MNXM1091791 → H2O + MNXM1094261 | cytosol_6 | - | HLX48_RS04835 or HLX48_RS05685 | -
MNXR156109_c6_r | H2O + MNXM1093124 → MNXM1091795 | cytosol_6 | - | HLX48_RS04835 or HLX48_RS05685 | -
MNXR156109_c6 | MNXM1091795 → H2O + MNXM1093124 | cytosol_6 | - | HLX48_RS04835 or HLX48_RS05685 | -
MNXR156108_c6_r | H2O + MNXM1093301 → MNXM1091806 | cytosol_6 | - | HLX48_RS04835 or HLX48_RS05685 | -
MNXR156108_c6 | MNXM1091806 → H2O + MNXM1093301 | cytosol_6 | - | HLX48_RS04835 or HLX48_RS05685 | -
MNXR156107_c6_r | H2O + MNXM1093135 → MNXM1091800 | cytosol_6 | - | HLX48_RS04835 or HLX48_RS05685 | -
MNXR156107_c6 | MNXM1091800 → H2O + MNXM1093135 | cytosol_6 | - | HLX48_RS04835 or HLX48_RS05685 | -
MNXR156106_c6_r | H2O + MNXM1094073 → MNXM1091835 | cytosol_6 | - | HLX48_RS04835 or HLX48_RS05685 | -
MNXR156106_c6 | MNXM1091835 → H2O + MNXM1094073 | cytosol_6 | - | HLX48_RS04835 or HLX48_RS05685 | -
MNXR156105_c6_r | H2O + MNXM1094272 → MNXM1091773 | cytosol_6 | - | HLX48_RS04835 or HLX48_RS05685 | -
MNXR156105_c6 | MNXM1091773 → H2O + MNXM1094272 | cytosol_6 | - | HLX48_RS04835 or HLX48_RS05685 | -
MNXR156104_c6_r | H2O + MNXM1093137 → MNXM1091801 | cytosol_6 | - | HLX48_RS04835 or HLX48_RS05685 | -
MNXR156104_c6 | MNXM1091801 → H2O + MNXM1093137 | cytosol_6 | - | HLX48_RS04835 or HLX48_RS05685 | -
MNXR156103_c6_r | H2O + MNXM1093491 → MNXM1091822 | cytosol_6 | - | HLX48_RS02415 or HLX48_RS04825 or HLX48_RS04835 or HLX48_RS05685 | -
MNXR156103_c6 | MNXM1091822 → H2O + MNXM1093491 | cytosol_6 | - | HLX48_RS02415 or HLX48_RS04825 or HLX48_RS04835 or HLX48_RS05685 | -
MNXR156101_c6_r | H2O + MNXM1094269 → MNXM1091845 | cytosol_6 | - | HLX48_RS04835 or HLX48_RS05685 | -
MNXR156101_c6 | MNXM1091845 → H2O + MNXM1094269 | cytosol_6 | - | HLX48_RS04835 or HLX48_RS05685 | -
MNXR156100_c6_r | H2O + MNXM1093111 → MNXM1091799 | cytosol_6 | - | HLX48_RS04835 or HLX48_RS05685 | -
MNXR156100_c6 | MNXM1091799 → H2O + MNXM1093111 | cytosol_6 | - | HLX48_RS04835 or HLX48_RS05685 | -
MNXR156099_c6_r | H2O + MNXM1094429 → MNXM1091847 | cytosol_6 | - | HLX48_RS04835 or HLX48_RS05685 | -
MNXR156099_c6 | MNXM1091847 → H2O + MNXM1094429 | cytosol_6 | - | HLX48_RS04835 or HLX48_RS05685 | -
MNXR156102_c6_r | H2O + MNXM1092825 → MNXM1091778 | cytosol_6 | - | HLX48_RS04835 or HLX48_RS05685 | -
MNXR156102_c6 | MNXM1091778 → H2O + MNXM1092825 | cytosol_6 | - | HLX48_RS04835 or HLX48_RS05685 | -
MNXR156098_c6_r | MNXM1091757 → H2O + MNXM1091951 | cytosol_6 | - | HLX48_RS04835 or HLX48_RS05685 | -
MNXR156097_c6_r | MNXM1091758 → H2O + MNXM1091994 | cytosol_6 | - | HLX48_RS04835 or HLX48_RS05685 | -
MNXR156095_c6_r | MNXM1091834 → H2O + MNXM1094025 | cytosol_6 | - | HLX48_RS04835 or HLX48_RS05685 | -
MNXR156093_c6_r | MNXM1091827 → H2O + MNXM1093996 | cytosol_6 | - | - | -
MNXR156091_c6_r | MNXM1091830 → H2O + MNXM1094012 | cytosol_6 | - | HLX48_RS04835 or HLX48_RS05685 | -
MNXR156096_c6_r | MNXM1091825 → H2O + MNXM1093698 | cytosol_6 | - | HLX48_RS04835 or HLX48_RS05685 | -
MNXR156094_c6_r | MNXM1091828 → H2O + MNXM1094000 | cytosol_6 | - | HLX48_RS04835 or HLX48_RS05685 | -
MNXR156092_c6_r | MNXM1091831 → H2O + MNXM1094014 | cytosol_6 | - | HLX48_RS04835 or HLX48_RS05685 | -
MNXR156090_c6_r | MNXM1091826 → H2O + MNXM1093833 | cytosol_6 | - | HLX48_RS04835 or HLX48_RS05685 | -
MNXR156089_c6_r | MNXM1091809 → H2O + MNXM1093436 | cytosol_6 | - | HLX48_RS04835 or HLX48_RS05685 | -
MNXR156088_c6_r | MNXM1091802 → H2O + MNXM1093195 | cytosol_6 | - | HLX48_RS04835 or HLX48_RS05685 | -
MNXR97358_c6 | MNXM734 → H2O + MNXM732866 | cytosol_6 | - | HLX48_RS08690 or HLX48_RS13590 | -
MNXR146120_c6 | H2O + MNXM728132 → MNXM1 + MNXM11 + MNXM729421 | cytosol_6 | - | HLX48_RS12095 or HLX48_RS14135 | -
MNXR146118_c6 | H2O + MNXM729421 → MNXM1397 | cytosol_6 | - | HLX48_RS03505 | -
MNXR103169_c6 | MNXM1397 → MNXM1408 | cytosol_6 | - | HLX48_RS08685 or HLX48_RS15025 | -
MNXR103169_c6_r | MNXM1408 → MNXM1397 | cytosol_6 | - | HLX48_RS01760 | -
MNXR108069_c6_r | MNXM162788 → MNXM1105912 | cytosol_6 | - | HLX48_RS02415 or HLX48_RS12745 or HLX48_RS12750 | -
MNXR108069_c6 | MNXM1105912 → MNXM162788 | cytosol_6 | - | HLX48_RS02415 or HLX48_RS12745 or HLX48_RS12750 | -
MNXR96524_c6 | H2O + MNXM148172 → MNXM1 + MNXM4772 | cytosol_6 | - | HLX48_RS12585 | -
MNXR101036_c6 | H2O + MNXM4772 → MNXM1 + 2 MNXM1101285 | cytosol_6 | - | HLX48_RS01840 and HLX48_RS01845 and HLX48_RS01850 | -
MNXR143678_c6_r | MNXM984 → MNXM1104627 | cytosol_6 | - | HLX48_RS07490 (can also be spontaneous) | -
MNXR95769_c6 | H2O + MNXM738834 → MNXM1 + MNXM584 | cytosol_6 | - | HLX48_RS09310 or (HLX48_RS09305 and HLX48_RS09310) | -
MNXR102247_c6 | H2O + MNXM829 → MNXM1 + MNXM716 | cytosol_6 | - | HLX48_RS01130 or HLX48_RS08905 | -
MNXR153431_c6_r | H2O + MNXM1104717 → MNXM1104721 | cytosol_6 | - | HLX48_RS04835 or HLX48_RS05685 | -
MNXR153431_c6 | MNXM1104721 → H2O + MNXM1104717 | cytosol_6 | - | HLX48_RS04835 or HLX48_RS05685 | -
MNXR103156_c6 | MNXM1489 → MNXM1455 | cytosol_6 | - | HLX48_RS07445 | -
MNXR99538_e12 | 2 Citrate [extracellular space] + Iron (Fe3+) [extracellular space] + H2O [cytosol_12] + MNXM3 [cytosol_12] → MNXM1 [cytosol_12] + MNXM9 [cytosol_12] + MNXM40333 [cytosol_12] + 2 MNXM1107753 [cytosol_12] + MNXM726712 [cytosol_12] | several | - | HLV32_RS07670 | -
MNXR96731_c12 | MNXM1107753 → MNXM26 + MNXM46 | cytosol_12 | - | HLV32_RS01955 or HLV32_RS05320 or HLV32_RS07210 | -
MNXR95269_c12 | MNXM3 + MNXM26 → MNXM40333 + MNXM280 | cytosol_12 | - | HLV32_RS04940 | -
MNXR95427_c12 | H2O + MNXM280 → MNXM1 + MNXM9 + MNXM26 | cytosol_12 | - | HLV32_RS07555 | -
MNXR101060_c12 | MNXM1 + MNXM1105732 + MNXM2265 → MNXM727852 + H2O | cytosol_12 | - | - | -
MNXR146592_c12 | MNXM727852 → MNXM735438 + MNXM741553 | cytosol_12 | - | - | -
MNXR116178_c12 | MNXM1108206 + MNXM735438 + MNXM77 → MNXM1 + 2 H2O + MNXM555 + MNXM732620 + MNXM9 | cytosol_12 | - | - | -
MNXR105316_c12 | MNXM1 + MNXM188 + MNXM39 → MNXM2265 + H2O | cytosol_12 | - | - | -
MNXR112805_c12 | MNXM1 + H2O + MNXM1099 → MNXM1178 + MNXM729302 | cytosol_12 | - | - | -
MNXR96145_c12 | H2O + MNXM1178 → MNXM9 + MNXM737103 | cytosol_12 | - | - | -
MNXR192628_c12 | MNXM737103 + MNXM1102294 → 2 MNXM1 + 2 H2O + MNXM9 + MNXM1107754 | cytosol_12 | - | - | -
MNXR192029_c12 | 2 MNXM1107754 → MNXM1 + MNXM270 + MNXM737103 | cytosol_12 | - | - | -
MNXR171634_c12 | MNXM1 + MNXM10 + MNXM959 → MNXM593 + MNXM8 | cytosol_12 | - | - | -
MNXR107532_c12 | MNXM144 + MNXM593 → H2O + MNXM734864 | cytosol_12 | - | - | -
MNXR103050_c12 | MNXM734864 + MNXM3 → MNXM1 + MNXM40333 + MNXM735771 | cytosol_12 | - | - | -
MNXR188515_c12 | 2 MNXM1 + MNXM555 + MNXM1104453 → MNXM13 + MNXM11 + MNXM1108016 | cytosol_12 | - | HLV32_RS05100 | -
MNXR188513_c12 | MNXM1 + MNXM1108016 + MNXM3 → MNXM11 + MNXM1103300 | cytosol_12 | - | - | -
MNXR188487_c12 | MNXM729302 + MNXM3 + MNXM1103300 → MNXM1 + MNXM8 + MNXM11 + MNXM728294 | cytosol_12 | - | HLV32_RS11325 | -
MNXR188600_c12 | MNXM11 + MNXM1103557 → MNXM1104453 + MNXM235 | cytosol_12 | - | HLV32_RS08815 | -
MNXR190607_c12 | MNXM1104453 + MNXM168 → MNXM11 + MNXM728294 | cytosol_12 | - | - | -
MNXR145285_c12 | H2O + MNXM11 → MNXM1 + 2 MNXM9 | cytosol_12 | - | - | -
MNXR112803_c12_r | MNXM1 + MNXM10 + MNXM1103734 → MNXM1099 + MNXM8 | cytosol_12 | - | - | -
MNXR107148_c12 | MNXM8 + MNXM341 → MNXM1 + MNXM10 + MNXM963 | cytosol_12 | - | HLV32_RS11145 or (HLV32_RS11125 and HLV32_RS11145) or (HLV32_RS11125 and HLV32_RS11145 and HLV32_RS11130 and HLV32_RS11135) or (HLV32_RS02840 and HLV32_RS11125 and HLV32_RS11145 and HLV32_RS11130 and HLV32_RS11135) | -
MNXR137292_c12 | MNXM13 + MNXM10 + MNXM404 → MNXM730929 + MNXM8 | cytosol_12 | - | - | -
MNXR100826_c12_r | MNXM730929 → H2O + MNXM1706 | cytosol_12 | - | HLV32_RS00345 or HLV32_RS08665 | -
MNXR100826_c12 | H2O + MNXM1706 → MNXM730929 | cytosol_12 | - | HLV32_RS10920 | -
MNXR188277_c12_r | MNXM1 + MNXM730929 + MNXM727276 → H2O + MNXM732866 + MNXM1104266 | cytosol_12 | - | - | -
MNXR154160_c12 | MNXM1 + MNXM10 + MNXM1104266 + MNXM75 → MNXM8 + MNXM727276 + MNXM1137654 | cytosol_12 | - | HLV32_RS10960 | -
MNXR154160_c12_r | MNXM8 + MNXM727276 + MNXM1137654 → MNXM1 + MNXM10 + MNXM1104266 + MNXM75 | cytosol_12 | - | HLV32_RS06450 or HLV32_RS09870 | -
MNXR94691_c12 | MNXM1 + MNXM10 + MNXM1526 → MNXM8 + MNXM2861 | cytosol_12 | - | - | -
MNXR94691_c12_r | MNXM8 + MNXM2861 → MNXM1 + MNXM10 + MNXM1526 | cytosol_12 | - | - | -
MNXR94785_c12 | MNXM1 + MNXM10 + MNXM114283 → MNXM8 + MNXM341 | cytosol_12 | - | HLV32_RS08025 | -